De Novo Triacylglycerol Biosynthesis TG(18:2(9Z,12Z)/22:1(13Z)/24:1(15Z)) (SMP0090854, PW091874)

Organism: Rattus norvegicus
Category: Metabolite Pathway / Metabolic

Summary
A triglyceride (TG, triacylglycerol, TAG, or triacylglyceride) is an ester derived from glycerol and three fatty acids. Triglycerides are the main constituents of body fat in humans and other animals, as well as vegetable fat. They are also present in the blood to enable the bidirectional transference of adipose fat and blood glucose from the liver, and are a major component of human skin oils (Wikipedia). De novo biosynthesis of triglycerides is also known as the phosphatidic acid pathway, and it is mainly associated with the liver and adipose tissue. All membrane-localized enzymes are coloured dark green in the image. First, dihydroxyacetone phosphate (or glycerone phosphate) from glycolysis is used by the cytosolic enzyme glycerol-3-phosphate dehydrogenase [NAD(+)] to synthesize sn-glycerol 3-phosphate. Second, the mitochondrial outer membrane enzyme glycerol-3-phosphate acyltransferase esterifies an acyl-group to the sn-1 position of sn-glycerol 3-phosphate to form 1-acyl-sn-glycerol 3-phosphate (lysophosphatidic acid or LPA). The next three steps are localized to the endoplasmic reticulum membrane. The enzyme 1-acyl-sn-glycerol-3-phosphate acyltransferase converts LPA into phosphatidic acid (1,2-diacyl-sn-glycerol 3-phosphate) by esterifying an acyl-group to the sn-2 position of the glycerol backbone. Next, magnesium-dependent phosphatidate phosphatase catalyzes the conversion of phosphatidic acid into diacylglycerol. Last, the enzyme diacylglycerol O-acyltransferase synthesizes triacylglycerol from diacylglycerol and a fatty acyl-CoA.

Steps
1. NADH + Dihydroxyacetone phosphate + Hydrogen Ion => NAD + Glycerol 3-phosphate; catalyst: Glycerol-3-phosphate dehydrogenase [NAD(+)], cytoplasmic (Gpd1l)
2. Linoleoyl-CoA + Glycerol 3-phosphate => Coenzyme A + LPA(18:2(9Z,12Z)/0:0); catalyst: Glycerol-3-phosphate acyltransferase 2, mitochondrial (Gpat2)
3. Transport: LPA(18:2(9Z,12Z)/0:0) [Mitochondrial Outer Membrane] => LPA(18:2(9Z,12Z)/0:0) [Endoplasmic Reticulum Membrane]
4. LPA(18:2(9Z,12Z)/0:0) + Erucoyl-CoA => Coenzyme A + PA(18:2(9Z,12Z)/22:1(13Z)); catalyst: 1-acylglycerol-3-phosphate O-acyltransferase 1
5. Water + PA(18:2(9Z,12Z)/22:1(13Z)) => DG(18:2(9Z,12Z)/22:1(13Z)/0:0) + Phosphate; catalyst: Lipin 2
6. Nervonoyl-CoA + DG(18:2(9Z,12Z)/22:1(13Z)/0:0) => Coenzyme A + TG(18:2(9Z,12Z)/22:1(13Z)/24:1(15Z)); catalyst: Diacylglycerol O-acyltransferase (Dgat1)

Linked pathways
Glycolysis via Dihydroxyacetone phosphate

Proteins
Glycerol-3-phosphate dehydrogenase [NAD(+)] (Gpd1l, D3ZAP9); Glycerol-3-phosphate acyltransferase 2, mitochondrial (Gpat2, D3ZI76); 1-acylglycerol-3-phosphate O-acyltransferase 1; Lipin 2; Diacylglycerol O-acyltransferase 1 (Dgat1, Q9ERM3)

Metabolites
Coenzyme A; DG(18:2(9Z,12Z)/22:1(13Z)/0:0); Dihydroxyacetone phosphate; Erucoyl-CoA; Glycerol 3-phosphate; Hydrogen Ion; LPA(18:2(9Z,12Z)/0:0); Linoleoyl-CoA; NAD; NADH; Nervonoyl-CoA; PA(18:2(9Z,12Z)/22:1(13Z)); Phosphate; TG(18:2(9Z,12Z)/22:1(13Z)/24:1(15Z)); Water

References
PMID 15057822, PMID 22673903